1206745.3 (emmamglass/Bacterial_Pathogens_GENRE_Database): Porphyrin and chlorophyll metabolism
Organism: Helicobacter cinaedi CCUG 18818 = ATCC BAA-847
22 reactions and 21 genes.
The model file names no subsystems; reactions are grouped by the subsystem or pathway that their identifiers have in BiGG, VMH, KEGG or MetaCyc, so a group may be only a fragment of its pathway.
Identifiers like pth:PTH_0951 are KEGG genes, often of other species, which seem to stand in for this genome's matching genes.

reaction | equation | compartment | EC | gene rule | PMID
S-Adenosyl-L-Methionine:Cobalt-Precorrin-5B (C1)-Methyltransferase | Cobalt-precorrin 5B + S-Adenosyl-L-methionine <=> Cobalt-precorrin 6 + S-Adenosyl-homocysteine + H+ | cytosol | 2.1.1.195 | pth:PTH_0951 | -
Uroporphyrinogen Methyltransferase | UroporphyrinogenIII + 2 S-Adenosyl-L-methionine <=> 2 S-Adenosyl-homocysteine + H+ + Precorrin 2 | cytosol | 2.1.1.107 | salh:HMF8227_00558 | -
S-Adenosyl-L-methionine:uroporphyrin-III C-methyltransferase | Precorrin 2 + NAD <=> Sirohydrochlorin + NADH + 2 H+ | cytosol | 1.3.1.76 | salh:HMF8227_00558 | -
Sirohydrochlorin Ferrochelatase | Fe2+ + Sirohydrochlorin <=> Siroheme + 2 H+ | cytosol | 4.99.1.4 | salh:HMF8227_00558 | -
Anaerobic Cobalt Chelatase | Co2+ + Sirohydrochlorin <=> Cobalt-precorrin 2 + 2 H+ | cytosol | 4.99.1.3 | kal:KALB_1452 | -
Ferroxidase, Iron Ii:Oxygen Oxidoreductase | O2 + 4 H+ + 4 Fe2+ <=> 4 fe3 + 2 H2O | cytosol | 1.16.3.1 | saci:Sinac_7157 | -
Adenosyl cobinamide phosphate guanyltransferase | Adenosyl cobinamide phosphate + GTP <=> Adenosylcobinamide-GDP + PPi | cytosol | 2.7.7.62 | soh:D1869_02895 | -
RXN-10642 | UroporphyrinogenI + 4 H+ => CoproporphyrinogenI + 4 CO2 | cytosol | 4.1.1.37 | hcp:HCN_0910 | -
rxn11665 | Mg-Protoporphyrin IX 13-monomethyl ester + H2O + A <=> 13(1)-Hydroxy-Mg-protoporphyrin IX 13-monomethyl ester + AH2 | cytosol | - | dcb:C3Y92_20310 | -
rxn11666 | 13(1)-Hydroxy-Mg-protoporphyrin IX 13-monomethyl ester + A <=> 13(1)-Oxo-Mg-protoporphyrin IX 13-monomethyl ester + AH2 | cytosol | - | dcb:C3Y92_20310 | -
rxn11667 | 13(1)-Oxo-Mg-protoporphyrin IX 13-monomethyl ester + A <=> Divinylprotochlorophyllide + AH2 | cytosol | - | dcb:C3Y92_20310 | -
(S)-4-Amino-5-oxopentanoate 4,5-aminomutase | L-Glutamate1-semialdehyde <=> 5-Aminolevulinate | cytosol | 5.4.3.8 | hcb:HCBAA847_2165 or hcb:HCBAA847_0750 | -
5-Aminolevulinate hydro-lyase(adding 5-aminolevulinate and | 2 5-Aminolevulinate => Porphobilinogen + 2 H2O + H+ | cytosol | 4.2.1.24 | hcb:HCBAA847_1257 | -
(4-[2-carboxyethyl]-3-[carboxymethyl]pyrrol-2-yl)methyltransferase (hydrolysing) | H2O + 4 Porphobilinogen => Hydroxymethylbilane + 4 NH3 | cytosol | 2.5.1.61, 4.3.1.8 | hcp:HCN_0885 | -
Hydroxymethylbilane hydro-lyase(cyclizing) | Hydroxymethylbilane <=> H2O + UroporphyrinogenIII | cytosol | 4.2.1.75 | hcb:HCBAA847_0738 | -
Uroporphyrinogen Iii Decarboxylase | 4 H+ + UroporphyrinogenIII => 4 CO2 + CoproporphyrinogenIII | cytosol | 4.1.1.37 | hcp:HCN_0910 | -
Coproporphyrinogen-Iii:S-Adenosyl-L-Methionine Oxidoreductase(Decarboxylating) | CoproporphyrinogenIII + 2 S-Adenosyl-L-methionine <=> 2 L-Methionine + ProtoporphyrinogenIX + 2 5'-Deoxyadenosine + 2 CO2 | cytosol | 1.3.98.3, 1.3.99.22 | heb:U063_0121 or grl:LPB144_08830 or hac:Hac_1649 or hcb:HCBAA847_0151 | -
Protoporphyrinogen-IX:oxygen oxidoreductase | 3 O2 + 2 ProtoporphyrinogenIX <=> 6 H2O + 2 Protoporphyrin | cytosol | 1.3.3.4 | - | -
Magnesium-protoporphyrin IX chelatase | Mg + Protoporphyrin + H2O + ATP <=> Mg-protoporphyrin IX + ADP + Phosphate + 3 H+ | cytosol | 6.6.1.1 | tid:Thein_1998 | -
FCLT | Protoporphyrin + Fe2+ <=> Heme + 2 H+ | cytosol | 4.99.1.1 | hcb:HCBAA847_0119 | -
Glutamate--Trna Ligase | tRNA-Glu + ATP + L-Glutamate <=> L-Glutamyl-tRNA-Glu + PPi + AMP + H+ | cytosol | 6.1.1.17, 6.1.1.24 | hcb:HCBAA847_0430 or hcp:HCN_0196 | -
L-Glutamate-Semialdehyde: Nadp+ Oxidoreductase(L-Glutamyl-Trna(Glu)-Forming) | NADPH + H+ + L-Glutamyl-tRNA-Glu <=> NADP + L-Glutamate1-semialdehyde + tRNA-Glu | cytosol | 1.2.1.70 | hcb:HCBAA847_1096 | -

Genes: salh:HMF8227_00558, pth:PTH_0951, hcb:HCBAA847_2165, hcb:HCBAA847_0750, saci:Sinac_7157, heb:U063_0121, grl:LPB144_08830, hac:Hac_1649, hcb:HCBAA847_0151, hcb:HCBAA847_1257, kal:KALB_1452, hcb:HCBAA847_0430, hcp:HCN_0196, soh:D1869_02895, hcp:HCN_0885, tid:Thein_1998, hcb:HCBAA847_0119, hcp:HCN_0910, hcb:HCBAA847_0738, hcb:HCBAA847_1096, dcb:C3Y92_20310